One subsystem of AGORA2 Parabacteroides goldsteinii dnLKV18, a genome-scale metabolic model of Parabacteroides goldsteinii dnLKV18, version 2.01: 20 reactions and 28 genes.
Reactions are grouped by the subsystem they have in other AGORA2 strains.

reaction | equation | compartment | EC | gene rule | PMID
Deoxyribokinase | ATP + 2-deoxy-D-ribose -> 2-deoxy-D-ribose 5-phosphate(2-) + ADP + H+ | cytoplasm | 2.7.1.15 | g.31352.CDS.4305 or g.31352.CDS.3634 or g.31352.CDS.423 | -
2-Deoxy-D-ribose-5-phosphate acetaldehyde-lyase | 2-deoxy-D-ribose 5-phosphate(2-) <-> Acetaldehyde + Glyceraldehyde 3-phosphate | cytoplasm | 4.1.2.4 | g.31352.CDS.2125 or g.31352.CDS.4409 or g.31352.CDS.3002 | -
2-dehydro-3-deoxy-D-gluconate-6-phosphate | 2-Dehydro-3-deoxy-D-gluconate 6-phosphate <-> Glyceraldehyde 3-phosphate + Pyruvate | cytoplasm | 4.1.2.14 | 1235789.3.4071_1.peg | -
Transaldolase | Glyceraldehyde 3-phosphate + Sedoheptulose 7-phosphate <-> D-Erythrose 4-phosphate + D-Fructose 6-phosphate | cytoplasm | 2.2.1.2 | 1235789.3.5019_41.peg | -
Sedoheptulose 1,7-bisphosphate D-glyceraldehyde-3-phosphate-lyase | Sedoheptulose 1,7-bisphosphate <-> Dihydroxyacetone phosphate + D-Erythrose 4-phosphate | cytoplasm | 4.1.2.13 | g.31352.CDS.2047 or g.31352.CDS.4350 | -
Transketolase | D-Erythrose 4-phosphate + D-xylulose 5-phosphate(2-) <-> D-Fructose 6-phosphate + Glyceraldehyde 3-phosphate | cytoplasm | 2.2.1.1 | 1235789.3.194_42.peg | -
Transketolase | alpha-D-Ribose 5-phosphate + D-xylulose 5-phosphate(2-) <-> Glyceraldehyde 3-phosphate + Sedoheptulose 7-phosphate | cytoplasm | 2.2.1.1 | 1235789.3.194_42.peg | -
ATPSedoheptulose 7-phosphate 1-phosphotransferase | ATP + Sedoheptulose 7-phosphate -> ADP + H+ + Sedoheptulose 1,7-bisphosphate | cytoplasm | 2.7.1.11 | g.31352.CDS.3162 or g.31352.CDS.2437 | -
2-Deoxy-D-Ribose 1-Phosphate 1, 5-Phosphomutase Ec:5.4.2.7 | 2-Deoxy-D-ribose 1-phosphate <-> 2-deoxy-D-ribose 5-phosphate(2-) | cytoplasm | 5.4.2.7 | g.31352.CDS.1266 | -
D-Glucono-1,5-lactone lactonohydrolase | Gluconolactone + H2O <-> D-gluconate + H+ | cytoplasm | 3.1.1.17 | 1235789.3.peg.3956 | -
beta-D-Glucose-6-phosphateNADP+ 1-oxoreductase | beta-D-glucose 6-phosphate + NADP+ <-> 6-phospho-D-glucono-1,5-lactone + H+ + NADPH | cytoplasm | 1.1.1.49 | 1235789.3.500_46.peg | -
6-Phosphogluconolactonase | 6-phospho-D-glucono-1,5-lactone + H2O -> 6-Phospho-D-gluconate + H+ | cytoplasm | 3.1.1.31 | 1235789.3.501_32.peg | -
Phosphogluconate Dehydrogenase | 6-Phospho-D-gluconate + NADP+ -> CO2 + NADPH + D-ribulose 5-phosphate(2-) | cytoplasm | 1.1.1.351, 1.1.1.44 | 1235789.3.499_18.peg | -
Ribulose 5-Phosphate 3-Epimerase | D-ribulose 5-phosphate(2-) <-> D-xylulose 5-phosphate(2-) | cytoplasm | 5.1.3.1 | g.31352.CDS.451 or g.31352.CDS.808 or g.31352.CDS.1102 | -
Ribose-5-Phosphate Isomerase | alpha-D-Ribose 5-phosphate <-> D-ribulose 5-phosphate(2-) | cytoplasm | 5.3.1.6 | 1235789.3.193_40.peg or 1235789.3.5258_39.peg | -
glucose 6-phosphate dehydrogenase | D-Glucose 6-phosphate + NADP+ -> 6-phospho-D-glucono-1,5-lactone + H+ + NADPH | cytoplasm | - | 1235789.3.500_46.peg | -
Phosphopentomutase | alpha-D-Ribose 1-phosphate <-> alpha-D-Ribose 5-phosphate | cytoplasm | 5.4.2.-, 5.4.2.2, 5.4.2.7 | g.31352.CDS.4529 or g.31352.CDS.1266 | -
Phosphoribosylpyrophosphate Synthetase | ATP + alpha-D-Ribose 5-phosphate <-> AMP + H+ + 5-Phospho-alpha-D-ribose 1-diphosphate | cytoplasm | 2.7.6.1 | g.31352.CDS.2736 | -
Ribokinase | ATP + D-ribose -> ADP + H+ + alpha-D-Ribose 5-phosphate | cytoplasm | 2.7.1.15 | g.31352.CDS.423 or g.31352.CDS.3634 or g.31352.CDS.4305 | -
Xylulokinase | ATP + D-xylulose -> ADP + H+ + D-xylulose 5-phosphate(2-) | cytoplasm | 2.7.1.17 | g.31352.CDS.3953 or g.31352.CDS.1813 or g.31352.CDS.2296 | -

Genes: g.31352.CDS.4305, g.31352.CDS.3634, g.31352.CDS.423, g.31352.CDS.2125, g.31352.CDS.4409, g.31352.CDS.3002, 1235789.3.4071_1.peg, g.31352.CDS.2047, g.31352.CDS.4350, 1235789.3.peg.3956, 1235789.3.500_46.peg, 1235789.3.499_18.peg, g.31352.CDS.3162, g.31352.CDS.2437, 1235789.3.501_32.peg, g.31352.CDS.4529, g.31352.CDS.1266, g.31352.CDS.2736, g.31352.CDS.451, g.31352.CDS.808, g.31352.CDS.1102, 1235789.3.193_40.peg, 1235789.3.5258_39.peg, 1235789.3.5019_41.peg, 1235789.3.194_42.peg, g.31352.CDS.3953, g.31352.CDS.1813, g.31352.CDS.2296

Subsystem: Pentose phosphate pathway